OptFlux repository model iCG238: genome-scale metabolic model of an organism that the file does not name

The model has 419 reactions, 411 metabolites and 238 genes. Metabolites by compartment: cytosol 317, extraorganism 94.

Subsystems (reactions, genes):
- Nucleotide Salvage Pathway: 69, 17
- Cofactor and Prosthetic Group Biosynthesis: 60, 44
- Exchange and demand reactions: 47, 0
- Transport, Extracellular: 44, 7
- Cell Envelope Biosynthesis: 21, 18
- Purine and Pyrimidine Biosynthesis: 19, 15
- Tyrosine, Tryptophan, and Phenylalanine Metabolism: 19, 18
- Membrane Lipid Metabolism: 16, 15
- Valine, Leucine, and Isoleucine Metabolism: 15, 11
- Arginine and Proline Metabolism: 13, 12
- Threonine and Lysine Metabolism: 12, 12
- Histidine Metabolism: 10, 9
- Oxidative Phosphorylation: 9, 16
- Glycolysis/Gluconeogenesis: 9, 11
- Citric Acid Cycle: 8, 15
- Cysteine Metabolism: 7, 7
- Methionine Metabolism: 6, 3
- Folate Metabolism: 5, 6
- Pentose Phosphate Pathway: 5, 5
- Reactions with no subsystem: 3, 2
- Unassigned: 3, 2
- Anaplerotic reactions: 3, 3
- Glycine and Serine Metabolism: 3, 3
- Alanine and Aspartate Metabolism: 2, 1
- Glutamate metabolism: 2, 2
- Cofactor Metabolism: 2, 2
- Fructose and Mannose Metabolism: 2, 2
- Putative Transporters: 1, 0
- Urea cycle/amino group metabolism: 1, 1
- Alternate Carbon Metabolism: 1, 1
- Nucleotide Sugar Metabolism: 1, 0
- Thiamine Metabolism: 1, 1

Biomass reaction BiomassBge: 0.488 L-Alanine_C3H7NO2 + 0.001 AMP_C10H12N5O7P + 0.281 L-Arginine_C6H15N4O2 + 0.229 L-Asparagine_C4H8N2O3 + 0.229 L-Aspartate_C4H6NO4 + 45.7318 ATP_C10H12N5O13P3 + 6e-06 Coenzyme A_C21H32N7O16P3S + 0.126 CTP_C9H12N3O14P3 + 0.087 L-Cysteine_C3H7NO2S + 0.0365 dATP_C10H12N5O12P3 + 0.0135 dCTP_C9H12N3O13P3 + 0.0135 dGTP_C10H12N5O13P3 + 0.0365 dTTP_C10H13N2O14P3 + 1e-05 Flavin adenine dinucleotide oxidized_C27H31N9O15P2 + 0.25 L-Glutamine_C5H10N2O3 + 0.25 L-Glutamate_C5H8NO4 + 0.582 Glycine_C2H5NO2 + 0.203 GTP_C10H12N5O14P3 + 45.5608 H2O_H2O + 0.09 L-Histidine_C6H9N3O2 + 0.276 L-Isoleucine_C6H13NO2 + 0.428 L-Leucine_C6H13NO2 + 0.326 L-Lysine_C6H15N2O2 + 0.146 L-Methionine_C5H11NO2S + 0.00215 Nicotinamide adenine dinucleotide_C21H26N7O14P2 + 5e-05 Nicotinamide adenine dinucleotide - reduced_C21H27N7O14P2 + 0.00013 Nicotinamide adenine dinucleotide phosphate_C21H25N7O17P3 + 0.0004 Nicotinamide adenine dinucleotide phosphate - reduced_C21H26N7O17P3 + 0.001935 Phosphatidylethanolamine (Blattabacterium Blattella germanica)_C1936H3748N50O400P50 + 0.0276 Peptidoglycan subunit of Blattabacterium Blattella germanica_C40H62N8O21 + 0.176 L-Phenylalanine_C9H11NO2 + 0.21 L-Proline_C5H9NO2 + 5.2e-05 phosphatidylserine (Blattabacterium Blattella germanica)_C1986H3698N50O500P50 + 0.035 Putrescine_C4H14N2 + 0.205 L-Serine_C3H7NO3 + 0.000223 5,6,7,8-Tetrahydrofolate + 0.000223 Thiamine diphosphate_C12H16N4O7P2S + 0.241 L-Threonine_C4H9NO3 + 0.054 L-Tryptophan_C11H12N2O2 + 0.131 L-Tyrosine_C9H11NO3 + 0.136 UTP_C9H11N2O15P3 + 0.402 L-Valine_C5H11NO2 => 45.5608 ADP_C10H12N5O10P2 + 45.5603 H+_H + 45.5628 Phosphate_HO4P + 0.7302 Diphosphate_HO7P2